One subsystem of GCF_001457615_Pseud (hariszaf/metabolic_toy_model), a genome-scale metabolic model of an organism or community that the file does not name: 11 reactions and 5 genes.
The model file names no subsystems; reactions are grouped by the subsystem or pathway that their identifiers have in BiGG, VMH, KEGG or MetaCyc, so a group may be only a fragment of its pathway.

1. L-arginine transport via ABC system, EC 3.6.3.21
   L-Arginine [extracellular space] + ATP [cytosol] + H2O [cytosol] -> ADP [cytosol] + L-Arginine [cytosol] + H+ [cytosol] + Phosphate [cytosol]
   Genes: NZ_LN831024_1_5322 or NZ_LN831024_1_5323

2. L-asparagine transport via ABC system
   L-Asparagine [extracellular space] + ATP [cytosol] + H2O [cytosol] -> ADP [cytosol] + L-Asparagine [cytosol] + H+ [cytosol] + Phosphate [cytosol]
   Genes: NZ_LN831024_1_5322 or NZ_LN831024_1_5323

3. Glycine transport via ABC system
   ATP [cytosol] + Glycine [extracellular space] + H2O [cytosol] -> ADP [cytosol] + Glycine [cytosol] + H+ [cytosol] + Phosphate [cytosol]
   Genes: NZ_LN831024_1_5322 or NZ_LN831024_1_5323

4. L-lysine transport via ABC system, EC 3.6.3.21
   ATP [cytosol] + H2O [cytosol] + L-Lysine [extracellular space] -> ADP [cytosol] + H+ [cytosol] + L-Lysine [cytosol] + Phosphate [cytosol]
   Genes: NZ_LN831024_1_2836 or NZ_LN831024_1_5322 or NZ_LN831024_1_5323

5. NAabc
   ATP [cytosol] + H2O [cytosol] + Sodium [extracellular space] -> ADP [cytosol] + H+ [cytosol] + Sodium [cytosol] + Phosphate [cytosol]
   Genes: NZ_LN831024_1_908

6. NO3abc
   ATP [cytosol] + H2O [cytosol] + Nitrate [extracellular space] -> ADP [cytosol] + H+ [cytosol] + Nitrate [cytosol] + Phosphate [cytosol]
   Genes: NZ_LN831024_1_1452

7. PHEabc
   ATP [cytosol] + H2O [cytosol] + L-Phenylalanine [extracellular space] -> ADP [cytosol] + H+ [cytosol] + L-Phenylalanine [cytosol] + Phosphate [cytosol]
   Genes: NZ_LN831024_1_5322 or NZ_LN831024_1_5323

8. L-serine transport via ABC system
   ATP [cytosol] + H2O [cytosol] + L-Serine [extracellular space] -> ADP [cytosol] + H+ [cytosol] + Phosphate [cytosol] + L-Serine [cytosol]
   Genes: NZ_LN831024_1_5322 or NZ_LN831024_1_5323

9. L-threonine transport via ABC system
   ATP [cytosol] + H2O [cytosol] + L-Threonine [extracellular space] -> ADP [cytosol] + H+ [cytosol] + Phosphate [cytosol] + L-Threonine [cytosol]
   Genes: NZ_LN831024_1_5322 or NZ_LN831024_1_5323

10. TRPabc
   ATP [cytosol] + H2O [cytosol] + L-Tryptophan [extracellular space] -> ADP [cytosol] + H+ [cytosol] + Phosphate [cytosol] + L-Tryptophan [cytosol]
   Genes: NZ_LN831024_1_5322 or NZ_LN831024_1_5323

11. TYRabc
   ATP [cytosol] + H2O [cytosol] + L-Tyrosine [extracellular space] -> ADP [cytosol] + H+ [cytosol] + Phosphate [cytosol] + L-Tyrosine [cytosol]
   Genes: NZ_LN831024_1_5322 or NZ_LN831024_1_5323

Subsystem: ATP-driven transport